One subsystem of Path2Models BMID000000140693, a genome-scale metabolic model of Roseiflexus sp. (strain RS-1): 10 reactions and 2 genes.
The model assigns no subsystems; reactions are grouped by the KEGG pathway of their KEGG reaction, so a group may be only a fragment of its pathway. Arrows are two-way because the pipeline did not curate directions.

1. 3-Oxo-5alpha-steroid:(acceptor) delta4-oxidoreductase, EC 1.3.99.5
   5alpha-androstane-3,17-dione + an oxidized electron acceptor <=> androstenedione + AH2  (intracellular)
   KEGG R01834

2. androstenedione:acceptor Delta1-oxidoreductase, EC 1.3.99.4
   androstenedione + an oxidized electron acceptor <=> AH2 + androsta-1,4-diene-3,17-dione  (intracellular)
   KEGG R09884

3. androsta-1,4-diene-3,17-dione,NADH:oxygen oxidoreductase (9alpha-hydroxylating), EC 1.14.13.142
   H2O + 9alpha-hydroxyandrosta-1,4-diene-3,17-dione + NAD(+) <=> H(+) + NADH(2-) + androsta-1,4-diene-3,17-dione + dioxygen  (intracellular)
   KEGG R09860

4. cholest-4-en-3-one,NADH:oxygen oxidoreductase (26-hydroxylating), EC 1.14.13.141
   H2O + 3-oxocholest-4-en-26-ol + NAD(+) <=> H(+) + NADH(2-) + dioxygen + cholest-4-en-3-one  (intracellular)
   Genes: MetaCyc_GH5Z_771_MONOMER
   KEGG R09859

5. dehydroepiandrosterone:NAD+ oxidoreductase, EC 1.1.1.145, 1.1.1.51
   H(+) + NADH(2-) + 5-androstene-3,17-dione <=> dehydroepiandrosterone + NAD(+)  (intracellular)
   Genes: MetaCyc_GH5Z_222_MONOMER
   KEGG R09957

6. 3,4-Dihydroxy-9,10-secoandrosta-1,3,5(10)-triene-9,17-dione:oxygen 4,5-oxidoreductase (decyclizing), EC 1.13.11.25
   H(+) + 3-Hydroxy-5,9,17-trioxo-4,5:9,10-disecoandrosta-1(10),2-dien-4-oate <=> 3,4-dihydroxy-9,10-secoandrosta-1,3,5(10)-triene-9,17-dione + dioxygen  (intracellular)
   KEGG R04597

7. 3-hydroxy-9,10-secoandrosta-1,3,5(10)-triene-9,17-dione,FMNH2:oxygen oxidoreductase, EC 1.14.14.12
   H(+) + H2O + 3,4-dihydroxy-9,10-secoandrosta-1,3,5(10)-triene-9,17-dione + flavin mononucleotide <=> FMNH2 + dioxygen + 3-hydroxy-9,10-secoandrosta-1,3,5(10)-triene-9,17-dione  (intracellular)
   KEGG R09819

8. R09885
   3-hydroxy-9,10-secoandrosta-1,3,5(10)-triene-9,17-dione <=> 9alpha-hydroxyandrosta-1,4-diene-3,17-dione  (intracellular)
   KEGG R09885

9. Testosterone:NADP+ 17-oxidoreductase, EC 1.1.1.239, 1.1.1.51, 1.1.1.62, 1.1.1.63, 1.1.1.64
   H(+) + androstenedione + NADPH <=> testosterone + NADP(+)  (intracellular)
   Genes: MetaCyc_GH5Z_222_MONOMER
   KEGG R01838

10. 4,5:9,10-diseco-3-hydroxy-5,9,17-trioxoandrosta-1(10),2-diene-4-oate hydrolase ( (2Z,4Z)-2-hydroxyhexa-2,4-dienoate-forming), EC 3.7.1.17
   H2O + 3-Hydroxy-5,9,17-trioxo-4,5:9,10-disecoandrosta-1(10),2-dien-4-oate <=> H(+) + 2-Hydroxy-cis-hex-2,4-dienoate + 9,17-dioxo-1,2,3,4,10,19-hexanorandrostan-5-oate  (intracellular)
   KEGG R09883

Subsystem: Steroid degradation